# Cardiolipin Biosynthesis CL(8:0/18:0/a-21:0/i-24:0) (SMP0319868)

Organism: Mus musculus
Category: Metabolite Pathway / Metabolic

## Description
Cardiolipin (CL) is an important component of the inner mitochondrial membrane where it constitutes about 20% of the total lipid composition. It is essential for the optimal function of numerous enzymes that are involved in mitochondrial energy metabolism (Wikipedia). Cardiolipin biosynthesis occurs mainly in the mitochondria, but there also exists an alternative synthesis route for CDP-diacylglycerol that takes place in the endoplasmic reticulum. This second route may supplement this pathway. All membrane-localized enzymes are coloured dark green in the image. First, dihydroxyacetone phosphate (or glycerone phosphate) from glycolysis is used by the cytosolic enzyme glycerol-3-phosphate dehydrogenase [NAD(+)] to synthesize sn-glycerol 3-phosphate. Second, the mitochondrial outer membrane enzyme glycerol-3-phosphate acyltransferase esterifies an acyl-group to the sn-1 position of sn-glycerol 3-phosphate to form 1-acyl-sn-glycerol 3-phosphate (lysophosphatidic acid or LPA). Third, the enzyme 1-acyl-sn-glycerol-3-phosphate acyltransferase converts LPA into phosphatidic acid (PA or 1,2-diacyl-sn-glycerol 3-phosphate) by esterifying an acyl-group to the sn-2 position of the glycerol backbone. PA is then transferred to the inner mitochondrial membrane to continue cardiolipin synthesis. Fourth, magnesium-dependent phosphatidate cytidylyltransferase catalyzes the conversion of PA into CDP-diacylglycerol. Fifth, CDP-diacylglycerol--glycerol-3-phosphate 3-phosphatidyltransferase synthesizes phosphatidylglycerophosphate (PGP). Sixth, phosphatidylglycerophosphatase and protein-tyrosine phosphatase dephosphorylates PGP to form phosphatidylglycerol (PG). Last, cardiolipin synthase catalyzes the synthesis of cardiolipin by transferring a phosphatidyl group from a second CDP-diacylglycerol to PG. It requires a divalent metal cation cofactor.

## References
PMID 3027100, PMID 3755721, PMID 3015943, PMID 1721057, PMID 16682971, PMID 16141072